One subsystem of 2702.517 (emmamglass/bacterialvaginosis_interactions), a genome-scale metabolic model of Gardnerella vaginalis: 11 reactions and 15 genes.
The model file names no subsystems; reactions are grouped by the subsystem or pathway that their identifiers have in BiGG, VMH, KEGG or MetaCyc, so a group may be only a fragment of its pathway.
The model names genes by KEGG entries, such as gva:HMPREF0424_0674. These are probably homologs, not this organism's own genes.

reaction | equation | compartment | EC | gene rule | PMID
ARGSS | L-Aspartate + Citrulline + ATP => PPi + AMP + 2 H+ + L-Argininosuccinate | cytosol | 6.3.4.5 | gva:HMPREF0424_0674 | -
2-(Nomega-L-arginino)succinate arginine-lyase (fumarate-forming) | L-Argininosuccinate <=> L-Arginine + Fumarate | cytosol | 4.3.2.1 | gva:HMPREF0424_0675 | -
Aspartate Racemase | L-Aspartate <=> D-Aspartate | cytosol | 5.1.1.13 | gva:HMPREF0424_0465 | -
GOGAT | NADP + 2 L-Glutamate <=> NADPH + 2-Oxoglutarate + L-Glutamine + H+ | cytosol | 1.4.1.13 | mcg:GL4_3123 or dms:E8L03_11935 | -
Glutamate Dehydrogenase 2 | H2O + NADP + L-Glutamate <=> NH3 + NADPH + 2-Oxoglutarate + H+ | cytosol | 1.4.1.3, 1.4.1.4 | mcg:GL4_3123 or dms:E8L03_11935 | -
ALT | L-Alanine + 2-Oxoglutarate <=> Pyruvate + L-Glutamate | cytosol | 2.6.1.2 | gva:HMPREF0424_1311 or gva:HMPREF0424_0819 | -
Glutamate-Ammonia Ligase | ATP + NH3 + L-Glutamate => ADP + Phosphate + L-Glutamine + H+ | cytosol | 6.3.1.2 | gva:HMPREF0424_1140 or gva:HMPREF0424_1112 | -
AS | H2O + ATP + L-Aspartate + L-Glutamine => L-Asparagine + PPi + AMP + L-Glutamate + 2 H+ | cytosol | 6.3.5.4 | gva:HMPREF0424_0474 | -
Glucosamine--Fructose-6-Phosphate Aminotransferase (Isomerizing) | L-Glutamine + D-fructose-6-phosphate <=> D-Glucosamine phosphate + L-Glutamate | cytosol | 2.6.1.16 | gva:HMPREF0424_1065 | -
2-oxoglutarate-glutamate aminotransferase | 2-Oxoglutarate + L-Aspartate <=> L-Glutamate + Oxaloacetate | cytosol | 2.6.1.1 | gva:HMPREF0424_1220 | -
GLUN | H2O + L-Glutamine => NH3 + L-Glutamate | cytosol | 3.5.1.2, 3.5.1.38, 6.3.5.4 | haxi:HAALTHF_04080n or gva:HMPREF0424_0918 or gva:HMPREF0424_0917 | -

Subsystem: Alanine, aspartate and glutamate metabolism